AGORA2 Escherichia coli KTE51: Fatty acid synthesis
Organism: Escherichia coli KTE51
133 reactions and 14 genes.

1. 10-methyl-trans-undec-2-enoyl-ACPNAD+ oxidoreductase (A-specific), EC 1.3.1.9
   10-methyl-trans-undec-2-enoyl-ACP + proton + Nicotinamide adenine dinucleotide - reduced => 10-methyl-undecanoyl-ACP + Nicotinamide adenine dinucleotide  (cytosol)
   Genes: A1SA_RS06505

2. 10-methyl-undecanoyl-ACPmalonyl-[acyl-carrier-protein] C-acyltransferase (decarboxylating), EC 2.3.1.41
   10-methyl-undecanoyl-ACP + proton + Malonyl-[acyl-carrier protein] => 12-methyl-3-oxo-tridecanoyl-ACP + acyl carrier protein + Carbon dioxide  (cytosol)
   Genes: A1SA_RS08065 and A1SA_RS08085

3. 12-methyl-3-oxo-tridecanoyl-ACPNADP+ oxidoreductase, EC 1.1.1.100
   12-methyl-3-oxo-tridecanoyl-ACP + proton + Nicotinamide adenine dinucleotide phosphate - reduced <=> 12-methyl-3-hydroxy-tridecanoyl-ACP + Nicotinamide adenine dinucleotide phosphate  (cytosol)
   Genes: A1SA_RS08075 or A1SA_RS15165

4. Fatty-acyl-ACP synthase (n-C14:0ACP), reversed
   acyl carrier protein + Carbon dioxide + Water + Myristoyl-ACP (n-C14:0ACP) + 2 Nicotinamide adenine dinucleotide phosphate => Dodecanoyl-ACP (n-C12:0ACP) + 3 proton + Malonyl-[acyl-carrier protein] + 2 Nicotinamide adenine dinucleotide phosphate - reduced  (cytosol)

5. 3-oxoacyl-[acyl-carrier-protein] synthase (n-C14:0), EC 2.3.1.41
   Dodecanoyl-ACP (n-C12:0ACP) + proton + Malonyl-[acyl-carrier protein] => 3-Oxotetradecanoyl-[acyl-carrier protein] + acyl carrier protein + Carbon dioxide  (cytosol)
   Genes: (A1SA_RS08065 and A1SA_RS08085) or A1SA_RS01455

6. 3-oxoacyl-[acyl-carrier-protein] reductase (n-C14:0), EC 1.1.1.100
   3-Oxotetradecanoyl-[acyl-carrier protein] + proton + Nicotinamide adenine dinucleotide phosphate - reduced <=> (R)-3-Hydroxytetradecanoyl-[acyl-carrier protein] + Nicotinamide adenine dinucleotide phosphate  (cytosol)
   Genes: A1SA_RS08075 or A1SA_RS15165

7. 3-hydroxyacyl-[acyl-carrier-protein] dehydratase (n-C14:0), EC 4.2.1.59
   (R)-3-Hydroxytetradecanoyl-[acyl-carrier protein] => Water + trans-Tetradec-2-enoyl-[acyl-carrier protein]  (cytosol)

8. enoyl-[acyl-carrier-protein] reductase (NADH) (n-C14:0), EC 1.3.1.9
   proton + Nicotinamide adenine dinucleotide - reduced + trans-Tetradec-2-enoyl-[acyl-carrier protein] => Myristoyl-ACP (n-C14:0ACP) + Nicotinamide adenine dinucleotide  (cytosol)
   Genes: A1SA_RS06505

9. 3-oxoacyl-[acyl-carrier-protein] synthase (n-C16:0), EC 2.3.1.41
   proton + Malonyl-[acyl-carrier protein] + Myristoyl-ACP (n-C14:0ACP) => 3-Oxohexadecanoyl-[acyl-carrier protein] + acyl carrier protein + Carbon dioxide  (cytosol)
   Genes: (A1SA_RS08065 and A1SA_RS08085) or A1SA_RS01455

10. 3-oxoacyl-[acyl-carrier-protein] reductase (n-C16:0), EC 1.1.1.100
   3-Oxohexadecanoyl-[acyl-carrier protein] + proton + Nicotinamide adenine dinucleotide phosphate - reduced <=> R-3-hydroxypalmitoyl-[acyl-carrier protein] + Nicotinamide adenine dinucleotide phosphate  (cytosol)
   Genes: A1SA_RS15165 or A1SA_RS08075

11. 3-hydroxyacyl-[acyl-carrier-protein] dehydratase (n-C16:0), EC 4.2.1.59
   R-3-hydroxypalmitoyl-[acyl-carrier protein] => Water + trans-Hexadec-2-enoyl-[acyl-carrier protein]  (cytosol)

12. enoyl-[acyl-carrier-protein] reductase (NADH) (n-C16:0), EC 1.3.1.9
   proton + Nicotinamide adenine dinucleotide - reduced + trans-Hexadec-2-enoyl-[acyl-carrier protein] => Nicotinamide adenine dinucleotide + Palmitoyl-ACP (n-C16:0ACP)  (cytosol)
   Genes: A1SA_RS06505

13. 3-oxoacyl-[acyl-carrier-protein] synthase (n-C18:0), EC 2.3.1.41
   proton + Malonyl-[acyl-carrier protein] + Palmitoyl-ACP (n-C16:0ACP) => 3-Oxooctadecanoyl-[acyl-carrier protein] + acyl carrier protein + Carbon dioxide  (cytosol)
   Genes: A1SA_RS08085 and A1SA_RS08065

14. 3-oxoacyl-[acyl-carrier-protein] reductase (n-C18:0), EC 1.1.1.100
   3-Oxooctadecanoyl-[acyl-carrier protein] + proton + Nicotinamide adenine dinucleotide phosphate - reduced <=> (R)-3-Hydroxyoctadecanoyl-[acyl-carrier protein] + Nicotinamide adenine dinucleotide phosphate  (cytosol)
   Genes: A1SA_RS15165 or A1SA_RS08075

15. 3-hydroxyacyl-[acyl-carrier-protein] dehydratase (n-C18:0), EC 4.2.1.59
   (R)-3-Hydroxyoctadecanoyl-[acyl-carrier protein] => Water + trans-octadec-2-enoyl-[acyl-carrier protein]  (cytosol)

16. enoyl-[acyl-carrier-protein] reductase (NADH) (n-C18:0), EC 1.3.1.9
   proton + Nicotinamide adenine dinucleotide - reduced + trans-octadec-2-enoyl-[acyl-carrier protein] => Nicotinamide adenine dinucleotide + Octadecanoyl-ACP (n-C18:0ACP)  (cytosol)
   Genes: A1SA_RS06505

17. 3-oxoacyl-[acyl-carrier-protein] synthase (n-C10:0), EC 2.3.1.41
   proton + Malonyl-[acyl-carrier protein] + Octanoyl-ACP (n-C8:0ACP) => 3-Oxodecanoyl-[acyl-carrier protein] + acyl carrier protein + Carbon dioxide  (cytosol)
   Genes: (A1SA_RS08085 and A1SA_RS08065) or A1SA_RS01455

18. 3-oxoacyl-[acyl-carrier-protein] reductase (n-C10:0), EC 1.1.1.100
   3-Oxodecanoyl-[acyl-carrier protein] + proton + Nicotinamide adenine dinucleotide phosphate - reduced <=> (R)-3-Hydroxydecanoyl-[acyl-carrier protein] + Nicotinamide adenine dinucleotide phosphate  (cytosol)
   Genes: A1SA_RS15165 or A1SA_RS08075

19. 3-hydroxyacyl-[acyl-carrier-protein] dehydratase (n-C10:0), EC 4.2.1.59
   (R)-3-Hydroxydecanoyl-[acyl-carrier protein] => Water + trans-Dec-2-enoyl-[acyl-carrier protein]  (cytosol)

20. enoyl-[acyl-carrier-protein] reductase (NADH) (n-C10:0), EC 1.3.1.9
   proton + Nicotinamide adenine dinucleotide - reduced + trans-Dec-2-enoyl-[acyl-carrier protein] => Decanoyl-ACP (n-C10:0ACP) + Nicotinamide adenine dinucleotide  (cytosol)
   Genes: A1SA_RS06505

21. 3-oxoacyl-[acyl-carrier-protein] synthase (n-C12:0), EC 2.3.1.41
   Decanoyl-ACP (n-C10:0ACP) + proton + Malonyl-[acyl-carrier protein] => 3-Oxododecanoyl-[acyl-carrier protein] + acyl carrier protein + Carbon dioxide  (cytosol)
   Genes: (A1SA_RS08065 and A1SA_RS08085) or A1SA_RS01455

22. 3-oxoacyl-[acyl-carrier-protein] reductase (n-C12:0), EC 1.1.1.100
   3-Oxododecanoyl-[acyl-carrier protein] + proton + Nicotinamide adenine dinucleotide phosphate - reduced <=> (R)-3-Hydroxydodecanoyl-[acyl-carrier protein] + Nicotinamide adenine dinucleotide phosphate  (cytosol)
   Genes: A1SA_RS08075 or A1SA_RS15165

23. 3-hydroxyacyl-[acyl-carrier-protein] dehydratase (n-C12:0), EC 4.2.1.59
   (R)-3-Hydroxydodecanoyl-[acyl-carrier protein] => Water + trans-Dodec-2-enoyl-[acyl-carrier protein]  (cytosol)

24. enoyl-[acyl-carrier-protein] reductase (NADH) (n-C12:0), EC 1.3.1.9
   proton + Nicotinamide adenine dinucleotide - reduced + trans-Dodec-2-enoyl-[acyl-carrier protein] => Dodecanoyl-ACP (n-C12:0ACP) + Nicotinamide adenine dinucleotide  (cytosol)
   Genes: A1SA_RS06505

25. 10-methyl-dodecanoyl-ACPmalonyl-[acyl-carrier-protein] C-acyltransferase (decarboxylating), EC 2.3.1.41
   10-methyl-dodecanoyl-ACP + proton + Malonyl-[acyl-carrier protein] => 12-methyl-3-oxo-tetra-decanoyl-ACP + acyl carrier protein + Carbon dioxide  (cytosol)
   Genes: A1SA_RS08065 and A1SA_RS08085

26. 12-methyl-3-oxo-tetra-decanoyl-ACPNADP+ oxidoreductase, EC 1.1.1.100
   12-methyl-3-oxo-tetra-decanoyl-ACP + proton + Nicotinamide adenine dinucleotide phosphate - reduced <=> 12-methyl-3-hydroxy-tetra-decanoyl-ACP + Nicotinamide adenine dinucleotide phosphate  (cytosol)
   Genes: A1SA_RS08075 or A1SA_RS15165

27. 12-methyl-3-hydroxy-tetra-decanoyl-ACP hydro-lyase, EC 4.2.1.59
   12-methyl-3-hydroxy-tetra-decanoyl-ACP => 12-methyl-trans-tetra-dec-2-enoyl-ACP + Water  (cytosol)

28. 12-methyl-trans-tetra-dec-2-enoyl-ACPNAD+ oxidoreductase (A-specific), EC 1.3.1.9
   12-methyl-trans-tetra-dec-2-enoyl-ACP + proton + Nicotinamide adenine dinucleotide - reduced => 12-methyl-tetra-decanoyl-ACP + Nicotinamide adenine dinucleotide  (cytosol)
   Genes: A1SA_RS06505

29. 12-methyl-tetra-decanoyl-ACPmalonyl-[acyl-carrier-protein] C-acyltransferase (decarboxylating), EC 2.3.1.41
   12-methyl-tetra-decanoyl-ACP + proton + Malonyl-[acyl-carrier protein] => 14-methyl-3-oxo-hexa-decanoyl-ACP + acyl carrier protein + Carbon dioxide  (cytosol)
   Genes: A1SA_RS08065 and A1SA_RS08085

30. 14-methyl-3-oxo-hexa-decanoyl-ACPNADP+ oxidoreductase, EC 1.1.1.100
   14-methyl-3-oxo-hexa-decanoyl-ACP + proton + Nicotinamide adenine dinucleotide phosphate - reduced <=> 14-methyl-3-hydroxy-hexa-decanoyl-ACP + Nicotinamide adenine dinucleotide phosphate  (cytosol)
   Genes: A1SA_RS08075 or A1SA_RS15165

31. 14-methyl-3-hydroxy-hexa-decanoyl-ACP hydro-lyase, EC 4.2.1.59
   14-methyl-3-hydroxy-hexa-decanoyl-ACP => 14-methyl-trans-hexa-dec-2-enoyl-ACP + Water  (cytosol)

32. 14-methyl-trans-hexa-dec-2-enoyl-ACPNAD+ oxidoreductase (A-specific), EC 1.3.1.9
   14-methyl-trans-hexa-dec-2-enoyl-ACP + proton + Nicotinamide adenine dinucleotide - reduced => 14-methyl-hexa-decanoyl-ACP + Nicotinamide adenine dinucleotide  (cytosol)
   Genes: A1SA_RS06505

33. 11-methyl-dodecanoyl-ACPmalonyl-[acyl-carrier-protein] C-acyltransferase (decarboxylating), EC 2.3.1.41
   11-methyl-dodecanoyl-ACP + proton + Malonyl-[acyl-carrier protein] => 13-methyl-3-oxo-tetra-decanoyl-ACP + acyl carrier protein + Carbon dioxide  (cytosol)
   Genes: A1SA_RS08065 and A1SA_RS08085

34. 13-methyl-3-oxo-tetra-decanoyl-ACPNADP+ oxidoreductase, EC 1.1.1.100
   13-methyl-3-oxo-tetra-decanoyl-ACP + proton + Nicotinamide adenine dinucleotide phosphate - reduced <=> 13-methyl-3-hydroxy-tetra-decanoyl-ACP + Nicotinamide adenine dinucleotide phosphate  (cytosol)
   Genes: A1SA_RS08075 or A1SA_RS15165

35. 13-methyl-3-hydroxy-tetra-decanoyl-ACP hydro-lyase, EC 4.2.1.59
   13-methyl-3-hydroxy-tetra-decanoyl-ACP => 13-methyl-trans-tetra-dec-2-enoyl-ACP + Water  (cytosol)

36. 13-methyl-trans-tetra-dec-2-enoyl-ACPNAD+ oxidoreductase (A-specific), EC 1.3.1.9
   13-methyl-trans-tetra-dec-2-enoyl-ACP + proton + Nicotinamide adenine dinucleotide - reduced => 13-methyl-tetra-decanoyl-ACP + Nicotinamide adenine dinucleotide  (cytosol)
   Genes: A1SA_RS06505

37. 13-methyl-tetra-decanoyl-ACPmalonyl-[acyl-carrier-protein] C-acyltransferase (decarboxylating), EC 2.3.1.41
   13-methyl-tetra-decanoyl-ACP + proton + Malonyl-[acyl-carrier protein] => 15-methyl-3-oxo-hexa-decanoyl-ACP + acyl carrier protein + Carbon dioxide  (cytosol)
   Genes: A1SA_RS08085 and A1SA_RS08065

38. 15-methyl-3-oxo-hexa-decanoyl-ACPNADP+ oxidoreductase, EC 1.1.1.100
   15-methyl-3-oxo-hexa-decanoyl-ACP + proton + Nicotinamide adenine dinucleotide phosphate - reduced <=> 15-methyl-3-hydroxy-hexa-decanoyl-ACP + Nicotinamide adenine dinucleotide phosphate  (cytosol)
   Genes: A1SA_RS15165 or A1SA_RS08075

39. 15-methyl-3-hydroxy-hexa-decanoyl-ACP hydro-lyase, EC 4.2.1.59
   15-methyl-3-hydroxy-hexa-decanoyl-ACP => 15-methyl-trans-hexa-dec-2-enoyl-ACP + Water  (cytosol)

40. 15-methyl-trans-hexa-dec-2-enoyl-ACPNAD+ oxidoreductase (A-specific), EC 1.3.1.9
   15-methyl-trans-hexa-dec-2-enoyl-ACP + proton + Nicotinamide adenine dinucleotide - reduced => 15-methyl-hexa-decanoyl-ACP + Nicotinamide adenine dinucleotide  (cytosol)
   Genes: A1SA_RS06505

41. 12-methyl-tridecanoyl-ACPmalonyl-[acyl-carrier-protein] C-acyltransferase (decarboxylating), EC 2.3.1.41
   12-methyl-tridecanoyl-ACP + proton + Malonyl-[acyl-carrier protein] => 14-methyl-3-oxo-pentadecanoyl-ACP + acyl carrier protein + Carbon dioxide  (cytosol)
   Genes: A1SA_RS08065 and A1SA_RS08085

42. 14-methyl-3-oxo-pentadecanoyl-ACPNADP+ oxidoreductase, EC 1.1.1.100
   14-methyl-3-oxo-pentadecanoyl-ACP + proton + Nicotinamide adenine dinucleotide phosphate - reduced <=> 14-methyl-3-hydroxy-pentadecanoyl-ACP + Nicotinamide adenine dinucleotide phosphate  (cytosol)
   Genes: A1SA_RS08075 or A1SA_RS15165

43. 2-methylpropionyl-ACPmalonyl-[acyl-carrier-protein] C-acyltransferase (decarboxylating), EC 2.3.1.41
   2-methylpropionyl-ACP,isobutyryl-ACP + proton + Malonyl-[acyl-carrier protein] => 4-methyl-3-oxo-pentanoyl-ACP + acyl carrier protein + Carbon dioxide  (cytosol)
   Genes: A1SA_RS08065 and A1SA_RS08085

44. 4-methyl-3-oxo-pentanoyl-ACPNADP+ oxidoreductase, EC 1.1.1.100
   4-methyl-3-oxo-pentanoyl-ACP + proton + Nicotinamide adenine dinucleotide phosphate - reduced <=> 4-methyl-3-hydroxy-pentanoyl-ACP + Nicotinamide adenine dinucleotide phosphate  (cytosol)
   Genes: A1SA_RS15165 or A1SA_RS08075

45. 3-methylbutanoyl-ACPmalonyl-[acyl-carrier-protein] C-acyltransferase (decarboxylating), EC 2.3.1.41
   3-methylbutanoyl-ACP,isovaleryl-ACP + proton + Malonyl-[acyl-carrier protein] => 5-methyl-3-oxo-hexanoyl-ACP + acyl carrier protein + Carbon dioxide  (cytosol)
   Genes: A1SA_RS08065 and A1SA_RS08085

46. 5-methyl-3-oxo-hexanoyl-ACPNADP+ oxidoreductase, EC 1.1.1.100
   5-methyl-3-oxo-hexanoyl-ACP + proton + Nicotinamide adenine dinucleotide phosphate - reduced <=> 5-methyl-3-hydroxy-hexanoyl-ACP + Nicotinamide adenine dinucleotide phosphate  (cytosol)
   Genes: A1SA_RS08075 or A1SA_RS15165

47. 5-methyl-3-hydroxy-hexanoyl-ACP hydro-lyase, EC 4.2.1.59
   5-methyl-3-hydroxy-hexanoyl-ACP => 5-methyl-trans-hex-2-enoyl-ACP + Water  (cytosol)

48. 5-methyl-trans-hex-2-enoyl-ACPNAD+ oxidoreductase (A-specific), EC 1.3.1.9
   5-methyl-trans-hex-2-enoyl-ACP + proton + Nicotinamide adenine dinucleotide - reduced => 5-methyl-hexanoyl-ACP + Nicotinamide adenine dinucleotide  (cytosol)
   Genes: A1SA_RS06505

49. 5-methyl-hexanoyl-ACPmalonyl-[acyl-carrier-protein] C-acyltransferase (decarboxylating), EC 2.3.1.41
   5-methyl-hexanoyl-ACP + proton + Malonyl-[acyl-carrier protein] => 7-methyl-3-oxo-octanoyl-ACP + acyl carrier protein + Carbon dioxide  (cytosol)
   Genes: A1SA_RS08065 and A1SA_RS08085

50. 7-methyl-3-oxo-octanoyl-ACPNADP+ oxidoreductase, EC 1.1.1.100
   7-methyl-3-oxo-octanoyl-ACP + proton + Nicotinamide adenine dinucleotide phosphate - reduced <=> 7-methyl-3-hydroxy-octanoyl-ACP + Nicotinamide adenine dinucleotide phosphate  (cytosol)
   Genes: A1SA_RS15165 or A1SA_RS08075

51. 7-methyl-3-hydroxy-octanoyl-ACP hydro-lyase, EC 4.2.1.59
   7-methyl-3-hydroxy-octanoyl-ACP => 7-methyl-trans-oct-2-enoyl-ACP + Water  (cytosol)

52. 7-methyl-trans-oct-2-enoyl-ACPNAD+ oxidoreductase (A-specific), EC 1.3.1.9
   7-methyl-trans-oct-2-enoyl-ACP + proton + Nicotinamide adenine dinucleotide - reduced => 7-methyl-octanoyl-ACP + Nicotinamide adenine dinucleotide  (cytosol)
   Genes: A1SA_RS06505

53. 7-methyl-octanoyl-ACPmalonyl-[acyl-carrier-protein] C-acyltransferase (decarboxylating), EC 2.3.1.41
   7-methyl-octanoyl-ACP + proton + Malonyl-[acyl-carrier protein] => 9-methyl-3-oxo-decanoyl-ACP + acyl carrier protein + Carbon dioxide  (cytosol)
   Genes: A1SA_RS08085 and A1SA_RS08065

54. 9-methyl-3-oxo-decanoyl-ACPNADP+ oxidoreductase, EC 1.1.1.100
   9-methyl-3-oxo-decanoyl-ACP + proton + Nicotinamide adenine dinucleotide phosphate - reduced <=> 9-methyl-3-hydroxy-decanoyl-ACP + Nicotinamide adenine dinucleotide phosphate  (cytosol)
   Genes: A1SA_RS15165 or A1SA_RS08075

55. 9-methyl-3-hydroxy-decanoyl-ACP hydro-lyase, EC 4.2.1.59
   9-methyl-3-hydroxy-decanoyl-ACP => 9-methyl-trans-dec-2-enoyl-ACP + Water  (cytosol)

56. 9-methyl-trans-dec-2-enoyl-ACPNAD+ oxidoreductase (A-specific), EC 1.3.1.9
   9-methyl-trans-dec-2-enoyl-ACP + proton + Nicotinamide adenine dinucleotide - reduced => 9-methyl-decanoyl-ACP + Nicotinamide adenine dinucleotide  (cytosol)
   Genes: A1SA_RS06505

57. 9-methyl-decanoyl-ACPmalonyl-[acyl-carrier-protein] C-acyltransferase (decarboxylating), EC 2.3.1.41
   9-methyl-decanoyl-ACP + proton + Malonyl-[acyl-carrier protein] => 11-methyl-3-oxo-dodecanoyl-ACP + acyl carrier protein + Carbon dioxide  (cytosol)
   Genes: A1SA_RS08065 and A1SA_RS08085

58. 11-methyl-3-oxo-dodecanoyl-ACPNADP+ oxidoreductase, EC 1.1.1.100
   11-methyl-3-oxo-dodecanoyl-ACP + proton + Nicotinamide adenine dinucleotide phosphate - reduced <=> 11-methyl-3-hydroxy-dodecanoyl-ACP + Nicotinamide adenine dinucleotide phosphate  (cytosol)
   Genes: A1SA_RS08075 or A1SA_RS15165

59. 11-methyl-3-hydroxy-dodecanoyl-ACP hydro-lyase, EC 4.2.1.59
   11-methyl-3-hydroxy-dodecanoyl-ACP => 11-methyl-trans-dodec-2-enoyl-ACP + Water  (cytosol)

60. 11-methyl-trans-dodec-2-enoyl-ACPNAD+ oxidoreductase (A-specific), EC 1.3.1.9
   11-methyl-trans-dodec-2-enoyl-ACP + proton + Nicotinamide adenine dinucleotide - reduced => 11-methyl-dodecanoyl-ACP + Nicotinamide adenine dinucleotide  (cytosol)
   Genes: A1SA_RS06505

61. 4-methyl-3-oxo-hexanoyl-ACPmalonyl-[acyl-carrier-protein] C-acyltransferase (decarboxylating), EC 2.3.1.41
   2-methylbutanoyl-ACP,2-methylbutyryl-ACP + proton + Malonyl-[acyl-carrier protein] => 4-methyl-3-oxo-hexanoyl-ACP + acyl carrier protein + Carbon dioxide  (cytosol)
   Genes: A1SA_RS08065 and A1SA_RS08085

62. 4-methyl-3-oxo-hexanoyl-ACPNADP+ oxidoreductase, EC 1.1.1.100
   4-methyl-3-oxo-hexanoyl-ACP + proton + Nicotinamide adenine dinucleotide phosphate - reduced <=> 4-methyl-3-hydroxy-hexanoyl-ACP + Nicotinamide adenine dinucleotide phosphate  (cytosol)
   Genes: A1SA_RS08075 or A1SA_RS15165

63. 4-methyl-3-hydroxy-hexanoyl-ACP hydro-lyase, EC 4.2.1.59
   4-methyl-3-hydroxy-hexanoyl-ACP => 4-methyl-trans-hex-2-enoyl-ACP + Water  (cytosol)

64. 4-methyl-trans-hex-2-enoyl-ACPNAD+ oxidoreductase (A-specific), EC 1.3.1.9
   4-methyl-trans-hex-2-enoyl-ACP + proton + Nicotinamide adenine dinucleotide - reduced => 4-methyl-hexanoyl-ACP + Nicotinamide adenine dinucleotide  (cytosol)
   Genes: A1SA_RS06505

65. 4-methyl-hexanoyl-ACPmalonyl-[acyl-carrier-protein] C-acyltransferase (decarboxylating), EC 2.3.1.41
   4-methyl-hexanoyl-ACP + proton + Malonyl-[acyl-carrier protein] => 6-methyl-3-oxo-octanoyl-ACP + acyl carrier protein + Carbon dioxide  (cytosol)
   Genes: A1SA_RS08085 and A1SA_RS08065

66. 6-methyl-3-oxo-octanoyl-ACPNADP+ oxidoreductase, EC 1.1.1.100
   6-methyl-3-oxo-octanoyl-ACP + proton + Nicotinamide adenine dinucleotide phosphate - reduced <=> 6-methyl-3-hydroxy-octanoyl-ACP + Nicotinamide adenine dinucleotide phosphate  (cytosol)
   Genes: A1SA_RS08075 or A1SA_RS15165

67. 6-methyl-3-hydroxy-octanoyl-ACP hydro-lyase, EC 4.2.1.59
   6-methyl-3-hydroxy-octanoyl-ACP => 6-methyl-trans-oct-2-enoyl-ACP + Water  (cytosol)

68. 6-methyl-trans-oct-2-enoyl-ACPNAD+ oxidoreductase (A-specific), EC 1.3.1.9
   6-methyl-trans-oct-2-enoyl-ACP + proton + Nicotinamide adenine dinucleotide - reduced => 6-methyl-octanoyl-ACP + Nicotinamide adenine dinucleotide  (cytosol)
   Genes: A1SA_RS06505

69. 6-methyl-octanoyl-ACPmalonyl-[acyl-carrier-protein] C-acyltransferase (decarboxylating), EC 2.3.1.41
   6-methyl-octanoyl-ACP + proton + Malonyl-[acyl-carrier protein] => 8-methyl-3-oxo-decanoyl-ACP + acyl carrier protein + Carbon dioxide  (cytosol)
   Genes: A1SA_RS08085 and A1SA_RS08065

70. 8-methyl-3-oxo-decanoyl-ACPNADP+ oxidoreductase, EC 1.1.1.100
   8-methyl-3-oxo-decanoyl-ACP + proton + Nicotinamide adenine dinucleotide phosphate - reduced <=> 8-methyl-3-hydroxy-decanoyl-ACP + Nicotinamide adenine dinucleotide phosphate  (cytosol)
   Genes: A1SA_RS08075 or A1SA_RS15165

71. 8-methyl-3-hydroxy-decanoyl-ACP hydro-lyase, EC 4.2.1.59
   8-methyl-3-hydroxy-decanoyl-ACP => 8-methyl-trans-dec-2-enoyl-ACP + Water  (cytosol)

72. 8-methyl-trans-dec-2-enoyl-ACPNAD+ oxidoreductase (A-specific), EC 1.3.1.9
   8-methyl-trans-dec-2-enoyl-ACP + proton + Nicotinamide adenine dinucleotide - reduced => 8-methyl-decanoyl-ACP + Nicotinamide adenine dinucleotide  (cytosol)
   Genes: A1SA_RS06505

73. 8-methyl-decanoyl-ACPmalonyl-[acyl-carrier-protein] C-acyltransferase (decarboxylating), EC 2.3.1.41
   8-methyl-decanoyl-ACP + proton + Malonyl-[acyl-carrier protein] => 10-methyl-3-oxo-dodecanoyl-ACP + acyl carrier protein + Carbon dioxide  (cytosol)
   Genes: A1SA_RS08065 and A1SA_RS08085

74. 10-methyl-3-oxo-dodecanoyl-ACPNADP+ oxidoreductase, EC 1.1.1.100
   10-methyl-3-oxo-dodecanoyl-ACP + proton + Nicotinamide adenine dinucleotide phosphate - reduced <=> 10-methyl-3-hydroxy-dodecanoyl-ACP + Nicotinamide adenine dinucleotide phosphate  (cytosol)
   Genes: A1SA_RS08075 or A1SA_RS15165

75. 10-methyl-3-hydroxy-dodecanoyl-ACP hydro-lyase, EC 4.2.1.59
   10-methyl-3-hydroxy-dodecanoyl-ACP => 10-methyl-trans-dodec-2-enoyl-ACP + Water  (cytosol)

76. 10-methyl-trans-dodec-2-enoyl-ACPNAD+ oxidoreductase (A-specific), EC 1.3.1.9
   10-methyl-trans-dodec-2-enoyl-ACP + proton + Nicotinamide adenine dinucleotide - reduced => 10-methyl-dodecanoyl-ACP + Nicotinamide adenine dinucleotide  (cytosol)
   Genes: A1SA_RS06505

77. 4-methyl-pentanoyl-ACPmalonyl-[acyl-carrier-protein] C-acyltransferase (decarboxylating), EC 2.3.1.41
   4-methyl-pentanoyl-ACP + proton + Malonyl-[acyl-carrier protein] => 6-methyl-3-oxo-heptanoyl-ACP + acyl carrier protein + Carbon dioxide  (cytosol)
   Genes: A1SA_RS08085 and A1SA_RS08065

78. 6-methyl-3-oxo-heptanoyl-ACPNADP+ oxidoreductase, EC 1.1.1.100
   6-methyl-3-oxo-heptanoyl-ACP + proton + Nicotinamide adenine dinucleotide phosphate - reduced <=> 6-methyl-3-hydroxy-heptanoyl-ACP + Nicotinamide adenine dinucleotide phosphate  (cytosol)
   Genes: A1SA_RS08075 or A1SA_RS15165

79. 3-oxoacyl-[acyl-carrier-protein] synthase (n-C6:0), EC 2.3.1.41
   Butyryl-ACP (n-C4:0ACP) + proton + Malonyl-[acyl-carrier protein] => 3-Oxohexanoyl-[acyl-carrier protein] + acyl carrier protein + Carbon dioxide  (cytosol)
   Genes: (A1SA_RS08065 and A1SA_RS08085) or A1SA_RS01455

80. 3-oxoacyl-[acyl-carrier-protein] reductase (n-C6:0), EC 1.1.1.100
   3-Oxohexanoyl-[acyl-carrier protein] + proton + Nicotinamide adenine dinucleotide phosphate - reduced <=> (R)-3-Hydroxyhexanoyl-[acyl-carrier protein] + Nicotinamide adenine dinucleotide phosphate  (cytosol)
   Genes: A1SA_RS15165 or A1SA_RS08075

81. 3-hydroxyacyl-[acyl-carrier-protein] dehydratase (n-C6:0), EC 4.2.1.59
   (R)-3-Hydroxyhexanoyl-[acyl-carrier protein] => Water + trans-Hex-2-enoyl-[acyl-carrier protein]  (cytosol)

82. enoyl-[acyl-carrier-protein] reductase (NADH) (n-C6:0), EC 1.3.1.9
   proton + Nicotinamide adenine dinucleotide - reduced + trans-Hex-2-enoyl-[acyl-carrier protein] => Hexanoyl-ACP (n-C6:0ACP) + Nicotinamide adenine dinucleotide  (cytosol)
   Genes: A1SA_RS06505

83. 3-oxoacyl-[acyl-carrier-protein] synthase (n-C8:0), EC 2.3.1.41
   proton + Hexanoyl-ACP (n-C6:0ACP) + Malonyl-[acyl-carrier protein] => 3-Oxooctanoyl-[acyl-carrier protein] + acyl carrier protein + Carbon dioxide  (cytosol)
   Genes: (A1SA_RS08085 and A1SA_RS08065) or A1SA_RS01455

84. 3-oxoacyl-[acyl-carrier-protein] reductase (n-C8:0), EC 1.1.1.100
   3-Oxooctanoyl-[acyl-carrier protein] + proton + Nicotinamide adenine dinucleotide phosphate - reduced <=> (R)-3-Hydroxyoctanoyl-[acyl-carrier protein] + Nicotinamide adenine dinucleotide phosphate  (cytosol)
   Genes: A1SA_RS08075 or A1SA_RS15165

85. 3-hydroxyacyl-[acyl-carrier-protein] dehydratase (n-C8:0), EC 4.2.1.59
   (R)-3-Hydroxyoctanoyl-[acyl-carrier protein] => Water + trans-Oct-2-enoyl-[acyl-carrier protein]  (cytosol)

86. enoyl-[acyl-carrier-protein] reductase (NADH) (n-C8:0), EC 1.3.1.9
   proton + Nicotinamide adenine dinucleotide - reduced + trans-Oct-2-enoyl-[acyl-carrier protein] => Nicotinamide adenine dinucleotide + Octanoyl-ACP (n-C8:0ACP)  (cytosol)
   Genes: A1SA_RS06505

87. 6-methyl-heptanoyl-ACPmalonyl-[acyl-carrier-protein] C-acyltransferase (decarboxylating), EC 2.3.1.41
   6-methyl-heptanoyl-ACP + proton + Malonyl-[acyl-carrier protein] => 8-methyl-3-oxo-nonanoyl-ACP + acyl carrier protein + Carbon dioxide  (cytosol)
   Genes: A1SA_RS08085 and A1SA_RS08065

88. 8-methyl-3-oxo-nonanoyl-ACPNADP+ oxidoreductase, EC 1.1.1.100
   8-methyl-3-oxo-nonanoyl-ACP + proton + Nicotinamide adenine dinucleotide phosphate - reduced <=> 8-methyl-3-hydroxy-nonanoyl-ACP + Nicotinamide adenine dinucleotide phosphate  (cytosol)
   Genes: A1SA_RS08075 or A1SA_RS15165

89. 8-methyl-nonanoyl-ACPmalonyl-[acyl-carrier-protein] C-acyltransferase (decarboxylating), EC 2.3.1.41
   8-methyl-nonanoyl-ACP + proton + Malonyl-[acyl-carrier protein] => 10-methyl-3-oxo-undecanoyl-ACP + acyl carrier protein + Carbon dioxide  (cytosol)
   Genes: A1SA_RS08085 and A1SA_RS08065

90. 10-methyl-3-oxo-undecanoyl-ACPNADP+ oxidoreductase, EC 1.1.1.100
   10-methyl-3-oxo-undecanoyl-ACP + proton + Nicotinamide adenine dinucleotide phosphate - reduced <=> 10-methyl-3-hydroxy-undecanoyl-ACP + Nicotinamide adenine dinucleotide phosphate  (cytosol)
   Genes: A1SA_RS15165 or A1SA_RS08075

91. beta-ketoacyl-ACP synthase, EC 2.3.1.41
   Acetyl-ACP + proton + Malonyl-[acyl-carrier protein] => acyl carrier protein + Acetoacetyl-ACP + Carbon dioxide  (cytosol)
   Genes: (A1SA_RS08065 and A1SA_RS08085) or A1SA_RS01455

92. 3-oxoacyl-[acyl-carrier-protein] reductase (n-C4:0), EC 1.1.1.100
   Acetoacetyl-ACP + proton + Nicotinamide adenine dinucleotide phosphate - reduced <=> (3R)-3-Hydroxyacyl-[acyl-carrier protein] + Nicotinamide adenine dinucleotide phosphate  (cytosol)
   Genes: A1SA_RS15165 or A1SA_RS08075

93. 3-hydroxyacyl-[acyl-carrier-protein] dehydratase (n-C4:0), EC 4.2.1.59
   (3R)-3-Hydroxyacyl-[acyl-carrier protein] => But-2-enoyl-[acyl-carrier protein] + Water  (cytosol)

94. enoyl-[acyl-carrier-protein] reductase (NADH) (n-C4:0), EC 1.3.1.9
   But-2-enoyl-[acyl-carrier protein] + proton + Nicotinamide adenine dinucleotide - reduced => Butyryl-ACP (n-C4:0ACP) + Nicotinamide adenine dinucleotide  (cytosol)
   Genes: A1SA_RS06505

95. 12-methyl-trans-tridec-2-enoyl-ACPNAD+ oxidoreductase (A-specific), EC 1.3.1.9
   12-methyl-trans-tridec-2-enoyl-ACP + proton + Nicotinamide adenine dinucleotide - reduced => 12-methyl-tridecanoyl-ACP + Nicotinamide adenine dinucleotide  (cytosol)
   Genes: A1SA_RS06505

96. 14-methyl-trans-pentadec-2-enoyl-ACPNAD+ oxidoreductase (A-specific), EC 1.3.1.9
   14-methyl-trans-pentadec-2-enoyl-ACP + proton + Nicotinamide adenine dinucleotide - reduced => 14-methyl-pentadecanoyl-ACP + Nicotinamide adenine dinucleotide  (cytosol)
   Genes: A1SA_RS06505

97. 4-methyl-trans-pent-2-enoyl-ACPNAD+ oxidoreductase (A-specific), EC 1.3.1.9
   4-methyl-trans-pent-2-enoyl-ACP + proton + Nicotinamide adenine dinucleotide - reduced => 4-methyl-pentanoyl-ACP + Nicotinamide adenine dinucleotide  (cytosol)
   Genes: A1SA_RS06505

98. 6-methyl-trans-hept-2-enoyl-ACPNAD+ oxidoreductase (A-specific), EC 1.3.1.9
   6-methyl-trans-hept-2-enoyl-ACP + proton + Nicotinamide adenine dinucleotide - reduced => 6-methyl-heptanoyl-ACP + Nicotinamide adenine dinucleotide  (cytosol)
   Genes: A1SA_RS06505

99. 8-methyl-trans-non-2-enoyl-ACPNAD+ oxidoreductase (A-specific), EC 1.3.1.9
   8-methyl-trans-non-2-enoyl-ACP + proton + Nicotinamide adenine dinucleotide - reduced => 8-methyl-nonanoyl-ACP + Nicotinamide adenine dinucleotide  (cytosol)
   Genes: A1SA_RS06505

100. 3-hydroxyacyl-CoA dehydratase (3-hydroxyisobutyryl-CoA), EC 4.2.1.17
   2-Methylprop-2-enoyl-CoA + Water => (S)-3-Hydroxyisobutyryl-CoA  (cytosol)
   Genes: WP_001554659.1 or A1SA_RS01370 or A1SA_RS17200

101. 3-hydroxyacyl-CoA ((R)-3-hydroxybutanoyl-CoA), EC 4.2.1.55
   (R)-3-hydroxybutanoyl-CoA(4-) <=> crotonoyl-CoA(4-) + Water  (cytosol)
   Genes: A1SA_RS15175

102. 3-hydroxyacyl-CoA dehydratase (3-hydroxybutanoyl-CoA), EC 4.2.1.17
   (S)-3-hydroxybutanoyl-CoA(4-) <=> crotonoyl-CoA(4-) + Water  (cytosol)
   Genes: A1SA_RS01370 or WP_001554659.1 or A1SA_RS17200

103. 2-Methylprop-2-enoyl-CoA (2-Methylbut-2-enoyl-CoA), EC 4.2.1.17
   2-methylcrotonoyl-CoA(4-) + Water <=> (2S,3S)-3-hydroxy-2-methylbutanoyl-CoA(4-)  (cytosol)
   Genes: A1SA_RS01370 or WP_001554659.1 or A1SA_RS17200

104. 3-hydroxyacyl-CoA dehydrogenase (2-Methylacetoacetyl-CoA), EC 1.1.1.35
   (2S,3S)-3-hydroxy-2-methylbutanoyl-CoA(4-) + Nicotinamide adenine dinucleotide <=> 2-methylacetoacetyl-CoA(4-) + proton + Nicotinamide adenine dinucleotide - reduced  (cytosol)
   Genes: ((A1SA_RS17200 or A1SA_RS01370) and unknown gene) or (A1SA_RS17200 or A1SA_RS01370)

105. Fatty-Acid- Coenzyme A Ligase (Tetradecanoate), EC 6.2.1.3
   ATP + Coenzyme A + tetradecanoate (n-C14:0) => AMP + Diphosphate + Tetradecanoyl-CoA (n-C14:0CoA)  (cytosol)
   Genes: WP_001295492.1 or A1SA_RS04240

106. C160 Fatty Acid Activation, EC 6.2.1.3
   ATP + Coenzyme A + Hexadecanoate (n-C16:0) => AMP + Palmitoyl-CoA (n-C16:0CoA) + Diphosphate  (cytosol)
   Genes: A1SA_RS04240 or WP_001295492.1

107. Fatty-Acid- Coenzyme A Ligase (Hexadecenoate)
   ATP + Coenzyme A + Hexadecenoate (n-C16:1) <=> AMP + Hexadecenoyl-CoA (n-C16:1CoA) + Diphosphate  (cytosol)
   Genes: WP_001295492.1 or A1SA_RS04240

108. C180 Fatty Acid Activation, EC 6.2.1.3
   ATP + Coenzyme A + octadecanoate (n-C18:0) => AMP + Diphosphate + Stearoyl-CoA (n-C18:0CoA)  (cytosol)
   Genes: A1SA_RS04240 or WP_001295492.1

109. C181 Fatty Acid Activation, EC 6.2.1.3
   ATP + Coenzyme A + octadecenoate (n-C18:1) => AMP + Octadecenoyl-CoA (n-C18:1CoA) + Diphosphate  (cytosol)
   Genes: A1SA_RS04240 or WP_001295492.1

110. fatty-acid--CoA ligase (ANTEISO15), EC 6.2.1.3
   ATP + Coenzyme A + Fatty acid (Anteiso-C15:0) <=> fa4coa,Anteiso-C15:0 CoA Anteisopentadecanoyl-CoA + AMP + Diphosphate  (cytosol)
   Genes: WP_001295492.1 or A1SA_RS04240

111. fatty-acid--CoA ligase (ANTEISO17), EC 6.2.1.3
   ATP + Coenzyme A + Fatty acid (Anteiso-C17:0) <=> fa12coa,Anteiso-C17:0 CoA Anteisoheptadecanoyl-CoA + AMP + Diphosphate  (cytosol)
   Genes: A1SA_RS04240 or WP_001295492.1

112. fatty-acid--CoA ligase (ISO14), EC 6.2.1.3
   ATP + Coenzyme A + Fatty acid (Iso-C14:0) <=> AMP + fa1coa,Iso-C14:0 CoA Isotetradecanoyl-CoA + Diphosphate  (cytosol)
   Genes: WP_001295492.1 or A1SA_RS04240

113. fatty-acid--CoA ligase (ISO15), EC 6.2.1.3
   ATP + Coenzyme A + Fatty acid (Iso-C15:0) <=> AMP + fa3coa,Iso-C15:0 CoA Isopentadecanoyl-CoA + Diphosphate  (cytosol)
   Genes: A1SA_RS04240 or WP_001295492.1

114. fatty-acid--CoA ligase (ISO16), EC 6.2.1.3
   ATP + Coenzyme A + Fatty acid (iso-C16:0) <=> AMP + fa6coa,Iso-C16:0 CoA Isohexadecanoyl-CoA + Diphosphate  (cytosol)
   Genes: A1SA_RS04240 or WP_001295492.1

115. fatty-acid--CoA ligase (ISO17), EC 6.2.1.3
   ATP + Coenzyme A + Fatty acid (Iso-C17:0) <=> AMP + fa11coa, Iso-C17:0 CoA Isoheptadecanoyl-CoA + Diphosphate  (cytosol)
   Genes: WP_001295492.1 or A1SA_RS04240

116. 3-hydroxyacyl-CoA dehydrogenase (acetoacetyl-CoA), EC 1.1.1.35
   Acetoacetyl-CoA + proton + Nicotinamide adenine dinucleotide - reduced <=> (S)-3-hydroxybutanoyl-CoA(4-) + Nicotinamide adenine dinucleotide  (cytosol)
   Genes: ((A1SA_RS01370 or A1SA_RS17200) and unknown gene) or (A1SA_RS17200 or A1SA_RS01370)

117. 3-hydroxyacyl-CoA dehydrogenase (3-oxohexanoyl-CoA), EC 1.1.1.35
   3-Oxohexanoyl-CoA + proton + Nicotinamide adenine dinucleotide - reduced <=> (S)-3-Hydroxyhexanoyl-CoA + Nicotinamide adenine dinucleotide  (cytosol)
   Genes: (unknown gene and (A1SA_RS01370 or A1SA_RS17200)) or (A1SA_RS01370 or A1SA_RS17200)

118. 3-hydroxyacyl-CoA dehydrogenase (3-oxooctanoyl-CoA), EC 1.1.1.35
   3-Oxooctanoyl-CoA + proton + Nicotinamide adenine dinucleotide - reduced <=> (S)-3-Hydroxyoctanoyl-CoA + Nicotinamide adenine dinucleotide  (cytosol)
   Genes: (unknown gene and (A1SA_RS17200 or A1SA_RS01370)) or (A1SA_RS17200 or A1SA_RS01370)

119. 3-hydroxyacyl-CoA dehydratase (3-hydroxyoctanoyl-CoA), EC 4.2.1.17
   (S)-3-Hydroxyoctanoyl-CoA <=> Water + trans-Oct-2-enoyl-CoA  (cytosol)
   Genes: A1SA_RS17200 or WP_001554659.1 or A1SA_RS01370

120. 3-hydroxyacyl-CoA dehydrogenase (3-oxodecanoyl-CoA), EC 1.1.1.35
   3-Oxodecanoyl-CoA + proton + Nicotinamide adenine dinucleotide - reduced <=> (S)-3-Hydroxydecanoyl-CoA + Nicotinamide adenine dinucleotide  (cytosol)
   Genes: (unknown gene and (A1SA_RS01370 or A1SA_RS17200)) or (A1SA_RS17200 or A1SA_RS01370)

121. 3-hydroxyacyl-CoA dehydratase (3-hydroxydecanoyl-CoA), EC 4.2.1.17
   (S)-3-Hydroxydecanoyl-CoA <=> trans-Dec-2-enoyl-CoA + Water  (cytosol)
   Genes: A1SA_RS17200 or A1SA_RS01370 or WP_001554659.1

122. 3-hydroxyacyl-CoA dehydrogenase (3-oxododecanoyl-CoA), EC 1.1.1.35
   3-Oxododecanoyl-CoA + proton + Nicotinamide adenine dinucleotide - reduced <=> (S)-3-Hydroxydodecanoyl-CoA + Nicotinamide adenine dinucleotide  (cytosol)
   Genes: ((A1SA_RS17200 or A1SA_RS01370) and unknown gene) or (A1SA_RS17200 or A1SA_RS01370)

123. 3-hydroxyacyl-CoA dehydratase (3-hydroxydodecanoyl-CoA), EC 4.2.1.17
   (S)-3-Hydroxydodecanoyl-CoA <=> trans-Dodec-2-enoyl-CoA + Water  (cytosol)
   Genes: A1SA_RS17200 or A1SA_RS01370 or WP_001554659.1

124. 3-hydroxyacyl-CoA dehydrogenase (3-oxotetradecanoyl-CoA), EC 1.1.1.35
   3-Oxotetradecanoyl-CoA + proton + Nicotinamide adenine dinucleotide - reduced <=> (S)-3-Hydroxytetradecanoyl-CoA + Nicotinamide adenine dinucleotide  (cytosol)
   Genes: (unknown gene and (A1SA_RS17200 or A1SA_RS01370)) or (A1SA_RS01370 or A1SA_RS17200)

125. 3-hydroxyacyl-CoA dehydratase (3-hydroxytetradecanoyl-CoA), EC 4.2.1.17
   (S)-3-Hydroxytetradecanoyl-CoA <=> Water + trans-Tetradec-2-enoyl-CoA  (cytosol)
   Genes: A1SA_RS17200 or A1SA_RS01370 or WP_001554659.1

126. 3-hydroxyacyl-CoA dehydrogenase (3-oxohexadecanoyl-CoA), EC 1.1.1.35
   3-oxopalmitoyl-CoA(4-) + proton + Nicotinamide adenine dinucleotide - reduced <=> (S)-3-Hydroxyhexadecanoyl-CoA + Nicotinamide adenine dinucleotide  (cytosol)
   Genes: (unknown gene and (A1SA_RS01370 or A1SA_RS17200)) or (A1SA_RS01370 or A1SA_RS17200)

127. 3-hydroxyacyl-CoA dehydratase (3-hydroxyhexadecanoyl-CoA), EC 4.2.1.17
   (S)-3-Hydroxyhexadecanoyl-CoA <=> Water + trans-Hexadec-2-enoyl-CoA  (cytosol)
   Genes: A1SA_RS17200 or A1SA_RS01370 or WP_001554659.1

128. 3-hydroxyadipyl-CoA dehydrogenase (NADH), EC 1.1.1.35
   (3S)-3-Hydroxyadipyl-CoA + Nicotinamide adenine dinucleotide => proton + Nicotinamide adenine dinucleotide - reduced + 3-Oxoadipyl-CoA  (cytosol)
   Genes: (unknown gene and (A1SA_RS01370 or A1SA_RS17200)) or (A1SA_RS17200 or A1SA_RS01370)

129. Palmitoyl Coenzyme A Hydrolase
   docosanoylcoa + Water <=> Coenzyme A + Behenic acid + proton  (cytosol)
   Genes: A1SA_RS12340 or A1SA_RS02330

130. Palmitoyl Coenzyme A Hydrolase, EC 3.1.2.2
   Water + tetracosanoyl-CoA (n-C24:0CoA) <=> Coenzyme A + proton + lignocerate  (cytosol)
   Genes: A1SA_RS02330 or A1SA_RS12340

131. RE3237
   Water + nervonyl coenzyme A <=> Coenzyme A + proton + nervonate  (cytosol)
   Genes: A1SA_RS12340 or A1SA_RS02330

132. RE3238
   11-cis-eicosenoyl-CoA + Water <=> Eicosenoic acid + Coenzyme A + proton  (cytosol)
   Genes: A1SA_RS12340 or A1SA_RS02330

133. RE3239
   cis-13-docosenoyl-CoA + Water <=> Coenzyme A + docosenoic acid (C22:1) + proton  (cytosol)
   Genes: A1SA_RS12340 or A1SA_RS02330

Genes: A1SA_RS15165, A1SA_RS08075, A1SA_RS08085, A1SA_RS08065, A1SA_RS01455, A1SA_RS06505, A1SA_RS01370, WP_001554659.1, A1SA_RS17200, A1SA_RS15175, WP_001295492.1, A1SA_RS04240, A1SA_RS12340, A1SA_RS02330